One subsystem of Gonzalez2010_N_pharaonis_metabolism (ankueken/network_reduction_by_balanced_complexes), a genome-scale metabolic model of an organism or community that the file does not name: 12 reactions.
The model file names no subsystems; reactions are grouped by the subsystem or pathway that their identifiers have in BiGG, VMH, KEGG or MetaCyc, so a group may be only a fragment of its pathway.

reaction | equation | compartment | EC | gene rule | PMID
Dimethylallyl-diphosphate:isopentenyl-diphosphate | Dimethylallyl diphosphate + Isopentenyl diphosphate → Pyrophosphate + Geranyl diphosphate + H+ | intracellular | - | - | -
Geranyl-diphosphate:isopentenyl-diphosphate geranyltrans-transferase | Isopentenyl diphosphate + Geranyl diphosphate → Pyrophosphate + trans,trans-Farnesyl diphosphate + H+ | intracellular | - | - | -
trans,trans-Farnesyl-diphosphate:isopentenyl-diphosphate | Isopentenyl diphosphate + trans,trans-Farnesyl diphosphate → Pyrophosphate + Geranylgeranyl diphosphate + H+ | intracellular | - | - | -
trans,trans-Farnesyl-diphosphate:isopentenyl-diphosphate | Pyrophosphate + Geranylgeranyl diphosphate + H+ → Isopentenyl diphosphate + trans,trans-Farnesyl diphosphate | intracellular | - | - | -
Isopentenyl-diphosphate delta3-delta2-isomerase | Isopentenyl diphosphate → Dimethylallyl diphosphate | intracellular | - | - | -
Isopentenyl-diphosphate delta3-delta2-isomerase | Dimethylallyl diphosphate → Isopentenyl diphosphate | intracellular | - | - | -
Geranyl-diphosphate:isopentenyl-diphosphate geranyltrans-transferase | Pyrophosphate + trans,trans-Farnesyl diphosphate + H+ → Isopentenyl diphosphate + Geranyl diphosphate | intracellular | - | - | -
Dimethylallyl-diphosphate:isopentenyl-diphosphate | Pyrophosphate + Geranyl diphosphate + H+ → Dimethylallyl diphosphate + Isopentenyl diphosphate | intracellular | - | - | -
(R)-Mevalonate:NADP+ oxidoreductase (CoA acylating) | 2 NADPH + (S)-3-Hydroxy-3-methylglutaryl-CoA + 2 H+ → CoA + (R)-Mevalonate + 2 NADP+ | intracellular | - | - | -
ATP:(R)-mevalonate 5-phosphotransferase | (R)-Mevalonate + ATP → ADP + (R)-5-Phosphomevalonate + H+ | intracellular | - | - | -
ATP:(R)-mevalonate 5-phosphotransferase | ADP + (R)-5-Phosphomevalonate + H+ → (R)-Mevalonate + ATP | intracellular | - | - | -
(R)-Mevalonate:NADP+ oxidoreductase (CoA acylating) | CoA + (R)-Mevalonate + 2 NADP+ → 2 NADPH + (S)-3-Hydroxy-3-methylglutaryl-CoA + 2 H+ | intracellular | - | - | -

Subsystem: Terpenoid backbone biosynthesis